One subsystem of Model Exported from COBRA Toolbox (qLSLab/integrate), a genome-scale metabolic model of an organism or community that the file does not name: 3 reactions and 3 genes.
The model file names no subsystems; reactions are grouped by the subsystem or pathway that their identifiers have in BiGG, VMH, KEGG or MetaCyc, so a group may be only a fragment of its pathway.

reaction | equation | compartment | EC | gene rule | PMID
ME2 | malatem + NADm → pyruvatem + NADHm + CO2m | mitochondrion | 1.1.1.38, 1.1.1.39 | HGNC:6984 | -
PC | pyruvatem + ATPm + HCO3m → OAAm + ADPm + Hm + Pim | mitochondrion | 6.4.1.1 | HGNC:8636 | -
ME3 | malatem + NADPm → pyruvatem + CO2m + NADPHm | mitochondrion | 1.1.1.40 | HGNC:6985 | -

Subsystem: Pyruvate metabolism